Reactions with no subsystem in Streptococcus pyogenes SSI-1
Subsystem of 193567.3 (emmamglass/PATHGENN), a genome-scale metabolic model of Streptococcus pyogenes SSI-1. It holds 86 reactions and 73 genes.
Identifiers like chit:FW415_19480 are KEGG genes, often of other species, which seem to stand in for this genome's matching genes.

1. Pled, EC 2.7.7.65
   2 GTP <=> 2 PPi + 2 H+ + cdiGMP  (cytosol)
   Genes: chit:FW415_19480 or asoc:CB4_03438 or pfac:PFJ30894_00939 or nam:NAMH_1049 or mac:MA_2445

2. Cyanoglycoside glucohydrolase, EC 3.2.1.21
   Cyanoglycoside + H2O <=> Cyanohydrin + D-Glucose  (cytosol)
   Genes: noa:BKM31_32915 or spg:SpyM3_1293

3. B-Galactosidase, EC 3.2.1.108, 3.2.1.23
   Galactose + D-Glucose => LACT + H2O  (cytosol)
   Genes: sps:SPs0576

4. CTP:tRNA cytidylyltransferase, EC 2.7.7.72
   tRNA with a 3' cytidine + CTP <=> tRNA with a 3' CC + PPi + H+  (cytosol)
   Genes: cni:Calni_0967 or jpo:G7058_11125 or asac:ATHSA_1830 or spg:SpyM3_0587

5. ATP:tRNA adenylyltransferase, EC 2.7.7.72
   tRNA with a 3' CC + ATP <=> tRNA with a 3' CCA end + PPi + H+  (cytosol)
   Genes: cni:Calni_0967 or jpo:G7058_11125 or asac:ATHSA_1830 or spg:SpyM3_0587

6. tRNA-guanine:queuine tRNA-ribosyltransferase, EC 2.4.2.29
   Base Q + tRNA guanine <=> tRNA queuine + Guanine  (cytosol)
   Genes: spm:spyM18_0189 or psf:PSE_3210

7. N-Acetylmuramoyl-Ala amidohydrolase, EC 3.5.1.28
   N-Acetylmuramoyl-Ala + H2O <=> N-Acetyl-D-muramoate + L-Alanine  (cytosol)
   Genes: cdj:BFC22_03470 or bsca:BBSC_0437 or ciu:G4D55_17695 or strn:SNAG_0077 or aur:HMPREF9243_1865 or aoe:Clos_2439 or bcx:BCA_2566

8. Protein biosynthesis
   0.5 L-Threonine + 0.05 L-Tryptophan + 0.5 L-Alanine + 0.25 L-Arginine + 0.5 L-Asparagine + 0.5 L-Aspartate + 0.05 L-Cysteine + 0.25 L-Glutamine + 0.5 L-Glutamate + 0.5 Glycine + 0.05 L-Histidine + 0.5 L-Isoleucine + 0.5 L-Leucine + 0.5 L-Lysine + 0.25 L-Methionine + 0.5 L-Phenylalanine + 0.25 L-Proline + 0.5 L-Serine + 0.25 L-Tyrosine + 0.5 L-Valine + H2O + 20 ATP => Protein biosynthesis + 20 ADP + 20 Phosphate  (cytosol)

9. Biomass Reaction
   0.4 Protein biosynthesis + 0.15 RNA transcription + 0.05 DNA replication + 0.05 Lipid + 0.2 Cell Wall polymer + 0.2 Cofactor Pool + 20 H2O + 20 ATP => Biomass + 20 ADP + 20 Phosphate  (cytosol)

10. Ornithine Ketoacid Aminotransferase, EC 2.6.1.13
   Pyruvate + Ornithine <=> L-Alanine + L-Glutamate5-semialdehyde  (cytosol)

11. Purine-Nucleoside:Phosphate Ribosyltransferase, EC 2.4.2.1
   Purine + Ribose 1-phosphate => Nebularine + Phosphate  (cytosol)
   Genes: spy:SPy_0892 or spy:SPy_0894

12. 4-(phosphonooxy)threonine:NAD oxidoreductase, EC 1.1.1.262
   NAD + 4-(Phosphonooxy)-threonine => NADH + CO2 + 3-Amino-2-oxopropyl phosphate  (cytosol)
   Genes: rhj:HZY79_12550

13. precorrin-6Y C5,15-methyltransferase (decarboxylating), EC 2.1.1.132
   2 S-Adenosyl-L-methionine + Cobalt-precorrin 6B <=> Cobalt-precorrin 8 + 2 S-Adenosyl-homocysteine + CO2 + H+  (cytosol)
   Genes: mfe:Mefer_0878 or ful:C4N20_15065 or eav:EH197_13965

14. 3'(2'),5'-BISPHOSPHATE-NUCLEOTIDASE-RXN, EC 3.1.3.7
   Adenosine 3-5-bisphosphate + H2O => Phosphate + AMP  (cytosol)
   Genes: spg:SpyM3_0470 or dal:Dalk_2742 or roc:HF520_08895 or kst:KSMBR1_2007

15. ATP:adenylylsulfate 3'-phosphotransferase, EC 2.7.1.25
   Adenylylselenate + ATP <=> 3'-Phosphoadenylylselenate + ADP + H+  (cytosol)
   Genes: fer:FNB15_04195 or bvl:BF3285c1_0489 or gdj:Gdia_3126 or gur:Gura_3828

16. Monocarboxylic acid amide amidohydrolase, EC 3.5.1.4
   Monocarboxylic acid amide + H2O <=> Carboxylic acid + NH3  (cytosol)
   Genes: vei:Veis_0353 or spg:SpyM3_0618 or lagg:B0E33_10030

17. Citrate Oxaloacetate-Lyase (Forming Acetate From The Pro-S Carboxymethyl Group Of Citrate), EC 4.1.3.6
   Citrate <=> Oxaloacetate + Acetate  (cytosol)
   Genes: spg:SpyM3_0833 or spg:SpyM3_0834 or spg:SpyM3_0832

18. O3-Acetyl-L-serine acetate-lyase (adding hydrogen sulfide), EC 2.5.1.47, 2.5.1.49
   H2S2O3 + O-Acetyl-L-serine + trdrd <=> Acetate + H+ + Sulfite + L-Cysteine + trdox  (cytosol)
   Genes: spg:SpyM3_1363 or mbry:B1812_01580

19. Acetate:citrate-(pro-3S)-lyase(thiol-form) ligase (AMP-forming), EC 6.2.1.22
   Citrate (pro-3S)-lyase (thiol form) + ATP + Acetate <=> Citrate (pro-3S)-lyase (acetyl form) + PPi + AMP + H+  (cytosol)
   Genes: spg:SpyM3_0837

20. Hydrogen Sulfide Nadp Oxidoreductase
   3 H2O + NADP + H2S <=> NADPH + 5 H+ + Sulfite  (cytosol)
   Genes: rpc:RPC_0660 or ble:BleG1_0799

21. Amp,Sulfite:Thioredoxin-Disulfide Oxidoreductase(Adenosine-5'-Phosphosulfate-Forming), EC 1.8.4.10
   APS + trdrd <=> AMP + H+ + Sulfite + trdox  (cytosol)

22. 2'-Deoxyribonucleoside Triphosphate:Oxydized-Thioredoxin 2'-Oxidoreductase, EC 1.17.4.2
   2'-Deoxyribonucleoside triphosphate + H2O + trdox <=> Ribonucleoside triphosphate + trdrd  (cytosol)
   Genes: cace:CACET_c36640

23. Nadh2-Dependent Aspartate Dehydrogenase, EC 1.4.1.21
   H2O + L-Aspartate + NAD(P)+ <=> NH3 + Oxaloacetate + H+ + NADH-P-OR-NOP  (cytosol)

24. 4-Aminobenzoate Hydroxylase, EC 1.14.13.27
   NADH-P-OR-NOP + O2 + 2 H+ + ABEE <=> NAD(P)+ + H2O + CO2 + p-Aminophenol  (cytosol)

25. Dihydrodipicolinate Reductase, EC 1.3.1.26
   tetrahydrodipicolinate + NAD(P)+ <=> H+ + Dihydrodipicolinate + NADH-P-OR-NOP  (cytosol)

26. Nitric Oxide,Nad(P)H:Oxygen Oxidoreductase, EC 1.14.12.17
   2 O2 + 2 NO + NADH-P-OR-NOP <=> H+ + 2 Nitrate + NAD(P)+  (cytosol)

27. Dihydrolipoamide Dehydrogenase, EC 1.8.1.4
   NAD + Dihydrolipoamide <=> Lipoamide + NADH + H+  (cytosol)
   Genes: spg:SpyM3_0664

28. PYRUVATEDECARB-RXN, EC 1.2.4.1
   Pyruvate + H+ + Lipoamide => CO2 + S-Acetyldihydrolipoamide  (cytosol)
   Genes: spz:M5005_Spy0752 or spm:spyM18_1009

29. 3-Methyl-2-Oxobutanoate:Lipoamide Oxidoreductase(Decarboxylating And Acceptor-2-Methylpropanoylating), EC 1.2.4.4
   H+ + 3-Methyl-2-oxobutanoate + Lipoamide => S-(2-Methylpropionyl)-dihydrolipoamide + CO2  (cytosol)
   Genes: phm:PSMK_10410

30. 2-oxoisovalerate dehydrogenase, putative / 3-methyl-2-oxobutanoate dehydrogenase, putative / branched-chain alpha-keto acid dehydrogenase E1 alpha subunit, putative, EC 1.2.4.4
   2-Oxo-3-methylvalerate + H+ + Lipoamide <=> S-(2-Methylbutanoyl)-dihydrolipoamide + CO2  (cytosol)
   Genes: phm:PSMK_10410

31. Acylphosphatase, EC 3.6.1.7
   H2O + 1,3-Bisphospho-D-glycerate => Phosphate + H+ + 3-Phosphoglycerate  (cytosol)
   Genes: spm:spyM18_0405

32. 6-Phospho-Beta-D-Glucosyl-(1->4)-D-Glucose 6-Phosphoglucohydrolase, EC 3.2.1.86
   cellobiose 6-phoshate + H2O <=> beta-D-Glucose + beta-D-Glucose 6-phosphate  (cytosol)
   Genes: spg:SpyM3_1007 or spg:SpyM3_0405

33. Nicotinate Nucleotide Pyrophosphate Phosphoribosyltransferase Carboxylating
   3 Quinolinate + H+ + 5 PRPP => 13 CO + 6 PPi + 3 Nicotinate ribonucleotide  (cytosol)
   Genes: spg:SpyM3_1013

34. Udp Glucose Nad 6 Oxidoreductase
   H2O + NAD + UDP-glucose => UDPglucuronate + NADH + 4 H+  (cytosol)
   Genes: spg:SpyM3_0385 or sps:SPs1848 or sst:SSUST3_0748

35. Udp-Glucose:1,2-Diacyl-3-O-(Alpha-D-Glucopyranosyl)-Sn-Glycerol (1->2) Glucosyltransferase, EC 2.4.1.208
   1,2-Diacyl-3-O-(alpha-D-glucopyranosyl)-sn-glycerol + UDP-glucose <=> Glcalpha1->2Glcalpha1->3acyl2Gro + UDP  (cytosol)
   Genes: abae:CL176_09770 or spy:SPy_0515

36. ATP:N-acetyl-D-glucosamine 1-phosphotransferase, EC 2.7.1.162
   ATP + N-Acetyl-beta-D-glucosamine <=> 2-acetamido-2-deoxy-1-O-phosphonato-alpha-D-glucopyranose + ADP + H+  (cytosol)
   Genes: cgrn:4412665_01849 or sgn:SGRA_0649

37. Fructokinase, EC 2.7.1.1, 2.7.1.4
   ATP + D-Fructose <=> ADP + H+ + D-fructose-6-phosphate  (cytosol)
   Genes: spg:SpyM3_1567

38. UDP-N-acetyl-D-glucosamine:protein-O-beta-N-acetyl-D-glucosaminyl transferase, EC 2.4.1.255
   [Protein]-L-serine + UDP-N-acetylglucosamine <=> [Protein]-3-O-(N-acetyl-D-glucosaminyl)-L-serine + UDP  (cytosol)
   Genes: boh:AKI39_10420

39. 2-dehydro-L-idonate:NADP+ 5-oxidoreductase, EC 1.1.1.274
   2-Dehydro-D-galactonate + NADP <=> 2,5-diketo-D-gluconate + NADPH + H+  (cytosol)
   Genes: shy:SHJG_0670

40. glutathione-disulfide reductase, EC 1.8.1.7
   NADH + H+ + Oxidized glutathione <=> NAD + 2 GSH  (cytosol)
   Genes: spg:SpyM3_0546

41. rxn03282, EC 1.1.1.1
   5beta-Cholestane-3alpha,7alpha,26-triol + NAD <=> 3alpha,7alpha-Dihydroxy-5beta-cholestan-26-al + NADH + H+  (cytosol)
   Genes: std:SPPN_10495

42. Atp:L-Selenomethione S-Adenosyltransferase, EC 2.5.1.6
   H2O + ATP + Selenomethionine <=> Se-Adenosylselenomethionine + Phosphate + PPi + H+  (cytosol)
   Genes: spg:SpyM3_1034 or spy:SPy_0538

43. [enzyme]-S-sulfanylcysteine:tRNA-uridine sulfurtransferase(ATP-hydrolysing), EC 2.8.1.4
   tRNA uridine + C15812 + ATP <=> tRNA containing s2U + C15811 + PPi + AMP  (cytosol)
   Genes: spg:SpyM3_1840

44. Teichoic acid biosynthesis
   N-Acetyl-beta-D-mannosaminyl-1,4-N-acetyl-D- glucosaminyldiphosphoundecaprenol + CDPglycerol => Teichoic acid + CMP  (cytosol)

45. Gram positive cell wall biosynthesis
   0.05 Teichoic acid + 1.5 generic peptidoglycan (mass) => Cell Wall polymer  (cytosol)

46. DNA replication
   dATP + 0.5 dCTP + TTP + 0.5 dGTP + 4 ATP + H2O => DNA replication + 4 ADP + 4 Phosphate + PPi  (cytosol)

47. mevalonate kinase (utp)
   UTP + Mevalonic acid <=> UDP + H+ + 5-phosphomevalonate  (cytosol)

48. Sodium Pump, EC 3.6.3.9, 7.2.2.l
   2 K+ [extracellular] + 3 Na+ [extracellular] + H2O [extracellular] + ATP [cytosol] <=> 2 K+ [cytosol] + 3 Na+ [cytosol] + ADP [cytosol] + Phosphate [cytosol] + H+ [cytosol]

49. UDP-N-acetylmuramoyl-L-alanyl-gamma-D-glutamyl-L-lysyl-D-alanyl-D-alanine carboxypeptidase
   H2O + UDPMurAc(oyl-L-Ala-D-gamma-Glu-L-Lys-D-Ala-D-Ala) <=> UDP-N-acetylmuramoyl-L-alanyl-D-glutamyl-L-lysyl-D-alanine + D-Alanine  (cytosol)

50. Udp-N-Acetylmuramoyl-L-Alanyl-Gamma-D-Glutamyl-L-Lysyl-D-Alanyl-D-Alanine Carboxypeptidase, EC 3.4.17.8
   H2O + UDP-N-acetylmuramoyl-L-alanyl-D-glutamyl-L-lysyl-D-alanyl-D-alanine <=> UDP-N-acetylmuramoyl-L-alanyl-D-glutamyl-L-lysyl-D-alanine + D-Alanine  (cytosol)

51. diacylglycerol kinase (n-C16:0), EC 2.7.1.107
   1,2-Diacyl-sn-glycerol dihexadecanoyl + ATP <=> 1,2-dihexadecanoyl-sn-glycerol 3-phosphate + ADP  (cytosol)

52. CDP-diacylglycerol synthetase (n-C16:0), EC 2.7.7.41
   CTP + 1,2-dihexadecanoyl-sn-glycerol 3-phosphate <=> PPi + H+ + CDP-1,2-dihexadecanoylglycerol  (cytosol)

53. Phosphatidylglycerol synthase (n-C16:0), EC 2.7.8.5
   CDP-1,2-dihexadecanoylglycerol + Glycerol-3-phosphate <=> Phosphatidylglycerophosphate dihexadecanoyl + CMP  (cytosol)

54. Lipid composition
   0.005 Phosphatidylglycerophosphate ditetradecanoyl + 0.005 Phosphatidylglycerophosphate dihexadecanoyl + 0.005 Phosphatidylglycerol dioctadecanoyl + 0.005 Diglucosyl-1,2 dipalmitoylglycerol + 0.005 Diglucosyl-1,2 dimyristoylglycerol + 0.005 Monoglucosyl-1,2 dipalmitoylglycerol + 0.005 Monoglucosyl-1,2 dimyristoylglycerol => Lipid  (cytosol)

55. Phospholipase A1 (phosphatidate, n-C16:0) (periplasm), EC 3.1.1.32
   H2O + 1,2-dihexadecanoyl-sn-glycerol 3-phosphate <=> H+ + Palmitate + 2-hexadecanoyl-sn-glycerol 3-phosphate  (cytosol)

56. Lysophospholipase L2 (2-acylglycerophosphotidate, n-C16:0), EC 3.1.1.5
   2-hexadecanoyl-sn-glycerol 3-phosphate + H2O <=> 2 H+ + Glycerol-3-phosphate + Palmitate  (cytosol)

57. Lysophospholipase L2 (2-acylglycerophosphotidate, n-C14:0), EC 3.1.1.5
   2-tetradecanoyl-sn-glycerol 3-phosphate + H2O <=> 2 H+ + Glycerol-3-phosphate + Myristic acid  (cytosol)

58. Lysophospholipase L2 (2-acylglycerophosphotidate, n-C18:0), EC 3.1.1.5
   2-octadecanoyl-sn-glycerol 3-phosphate + H2O <=> ocdca + 2 H+ + Glycerol-3-phosphate  (cytosol)

59. Phosphatidylglycerol synthase (n-C14:0), EC 2.7.8.5
   CDP-1,2-ditetradecanoylglycerol + Glycerol-3-phosphate <=> Phosphatidylglycerophosphate ditetradecanoyl + CMP  (cytosol)

60. Phospholipase A1 (phosphatidate, n-C18:0) (periplasm), EC 3.1.1.32
   H2O + 1,2-dioctadecanoyl-sn-glycerol 3-phosphate <=> H+ + ocdca + 2-octadecanoyl-sn-glycerol 3-phosphate  (cytosol)

61. Phospholipase A1 (phosphatidate, n-C14:0) (periplasm), EC 3.1.1.32
   1,2-ditetradecanoyl-sn-glycerol 3-phosphate + H2O <=> H+ + Myristic acid + 2-tetradecanoyl-sn-glycerol 3-phosphate  (cytosol)

62. Methylenetetrahydrofolate Reductase 1 (Mthfr1), EC 1.5.1.20, 1.7.99.5
   FADH2 + 5-10-Methylenetetrahydrofolate <=> FAD + 5-Methyltetrahydrofolate  (cytosol)

63. Methenyltetrahydrofolate cyclohydrolase, EC 3.5.4.9
   H2O + 5-Methyltetrahydrofolate => 4 H+ + 10-Formyltetrahydrofolate  (cytosol)

64. L-homocysteine hydrogen-sulfide-lyase, EC 4.4.1.2
   Homocysteine <=> 2-Aminobut-2-enoate + H+ + H2S  (cytosol)

65. nitrite oxidase
   O2 + 2 Nitrite => 2 Nitrate + 2 H+  (cytosol)

66. diacylglycerol kinase (n-C14:0), EC 2.7.1.107
   1,2-Diacyl-sn-glycerol ditetradecanoyl + ATP <=> ADP + 1,2-ditetradecanoyl-sn-glycerol 3-phosphate  (cytosol)

67. CDP-diacylglycerol synthetase (n-C14:0), EC 2.7.7.41
   CTP + 1,2-ditetradecanoyl-sn-glycerol 3-phosphate <=> PPi + H+ + CDP-1,2-ditetradecanoylglycerol  (cytosol)

68. Fatty acid oxidation (octadecanoate)
   8 NADH + PPi + AMP + 9 Acetyl-CoA + 9 H+ + 8 FADH2 => 8 H2O + ATP + 8 NAD + 9 CoA + 8 FAD + ocdca  (cytosol)

69. FA_Synth
   H2O + 7 ATP + 14 NADPH + 8 Acetyl-CoA + 6 H+ => 14 NADP + 7 ADP + 7 Phosphate + 8 CoA + Palmitate  (cytosol)

70. palmitoyl-UDP-glucosyltransferase (monoglucosyl)
   UDP-glucose + 1,2-Diacyl-sn-glycerol dihexadecanoyl <=> UDP + Monoglucosyl-1,2 dipalmitoylglycerol  (cytosol)

71. palmitoyl-UDP-glucosyltransferase (diglucosyl)
   Monoglucosyl-1,2 dipalmitoylglycerol + UDP-glucose <=> Diglucosyl-1,2 dipalmitoylglycerol + UDP  (cytosol)

72. L Glutamate Ferredoxin Oxidoreductase Transaminating
   7 Reducedferredoxin + 10 2-Oxoglutarate + 10 L-Glutamine + 20 H+ <=> 7 Oxidizedferredoxin + 20 L-Glutamate  (cytosol)

73. Benzoate,NADH:oxygen oxidoreductase (1,2-hydroxylating,, EC 1.14.12.10
   Benzoate + NADH + O2 => NAD + CO2 + Catechol  (cytosol)

74. Cofactor Pool
   0.005 Ca2+ + 0.005 BIOT + 0.005 PAN + 0.005 Pyridoxol + 0.005 Folate + 0.005 Nicotinamide + 0.005 ABEE + 0.005 Riboflavin + 0.005 Thiamin + 0.005 Co2+ + 0.005 Mn2+ + 0.005 Mg + 0.005 Na+ + 0.005 Fe2+ + 0.005 K+ + 0.005 Cl- + 0.005 Acetyl-CoA + 0.0005 CoA + 0.0005 FAD + 0.005 NAD + 0.005 NADH + 0.005 NADP + 0.005 NADPH + 0.005 ATP + 0.005 ADP + 0.5 Phosphate + 0.005 PPi + 0.005 GTP + 0.005 GDP => Cofactor Pool  (cytosol)

75. Peptidoglycan synthesis
   Undecaprenyl-diphospho-N-acetylmuramoyl-(N-acetylglucosamine)-L-alanyl-gamma-D-glutamyl-L-lysyl-D-alanyl-D-alanine + Undecaprenyl-diphospho-N-acetylmuramoyl--N-acetylglucosamine-L-ala-D-glu-meso-2-6-diaminopimeloyl-D-ala-D-ala + 4 ATP + H2O => generic peptidoglycan (mass) + Bactoprenyl diphosphate + 0.5 D-Alanine + 4 ADP + 4 Phosphate  (cytosol)

76. myristoyl-UDP-glucosyltransferase (monoglucosyl)
   UDP-glucose + 1,2-Diacyl-sn-glycerol ditetradecanoyl <=> UDP + Monoglucosyl-1,2 dimyristoylglycerol  (cytosol)

77. myristoyl-UDP-glucosyltransferase (diglucosyl)
   Monoglucosyl-1,2 dimyristoylglycerol + UDP-glucose <=> Diglucosyl-1,2 dimyristoylglycerol + UDP  (cytosol)

78. Lumped Isoleucine Synthesis, EC 1.1.1.86, 4.2.1.9
   NADPH + H+ + 2-Aceto-2-hydroxybutanoate <=> H2O + NADP + 3MOP  (cytosol)

79. RNA transcription
   0.5 CTP + 0.5 UTP + 2 ATP + 0.5 GTP + H2O => RNA transcription + 2 ADP + 2 Phosphate + PPi  (cytosol)

80. rxn40643_c, EC 1.14.14.47
   4 O2 + 2 L-Arginine + 4 H+ + 3 Reduced-flavodoxins <=> 4 H2O + 2 Citrulline + 2 NO + 3 Oxidized-flavodoxins  (cytosol)

81. rxn41598_c, EC 1.18.6.2
   40 H2O + 40 ATP + N2 + 12 Reduced-ferredoxins <=> 40 ADP + 40 Phosphate + 2 NH3 + 26 H+ + 3 H2 + 12 Oxidized-ferredoxins  (cytosol)

82. Acetyl-Coa Carboxylase (Biotin-Dependent), EC 6.4.1.2
   Carboxybiotin-carboxyl-carrier protein + Acetyl-CoA <=> Holo-[carboxylase] + Malonyl-CoA  (cytosol)
   Genes: spg:SpyM3_1517 or spg:SpyM3_1518

83. b-ketoacyl synthetase (n-C14:0)
   12 NADPH + Acetyl-CoA + 17 H+ + 6 Malonyl-CoA => Myristic acid + 5 H2O + 12 NADP + 7 CoA + 6 CO2  (cytosol)

84. biotin carboxylase, EC 6.3.4.14
   ATP + H2CO3 + Holo-[carboxylase] <=> ADP + Phosphate + H+ + Carboxybiotin-carboxyl-carrier protein  (cytosol)
   Genes: spg:SpyM3_1519

85. cardiolipin hydrolase (periplasm, n-C18:0)
   cardiolipin tetraoctadecanoyl + H2O <=> 1,2-dioctadecanoyl-sn-glycerol 3-phosphate + Phosphatidylglycerol dioctadecanoyl  (cytosol)

86. cardiolipin synthase (periplasmic, n-C18:0)
   2 Phosphatidylglycerol dioctadecanoyl <=> Glycerol + cardiolipin tetraoctadecanoyl  (cytosol)